Pathway: Vancomycin resistance - Chryseobacterium sp. C-71
KEGG pathway ctur01502
Organism: Chryseobacterium sp. C-71 (Prokaryotes > Bacteria > Bacteroidota > Chryseobacterium)
Genes are placed on KEGG's reference pathway by orthology. The organism may not use every step.
Class: Human Diseases > Drug resistance: antimicrobial

Genes:
  LNP04_07695: D-alanine--D-alanine ligase [K01921; EC 6.3.2.4]
  LNP04_11300: bifunctional UDP-N-acetylmuramoyl-tripeptide:D-alanyl-D-alanine ligase/alanine racemase [K01798; EC 5.1.1.1, 6.3.2.10]
  LNP04_16440: UDP-N-acetylmuramoyl-tripeptide--D-alanyl-D-alanine ligase [K01929; EC 6.3.2.10]
  mraY (LNP04_10890): phospho-N-acetylmuramoyl-pentapeptide-transferase [K01000; EC 2.7.8.13]
  murG (LNP04_10870): undecaprenyldiphospho-muramoylpentapeptide beta-N-acetylglucosaminyltransferase [K02563; EC 2.4.1.227]
  LNP04_07945: VanW family protein [K18346]
